lane121s003979_bin.1.s (franciscozorrilla/soil_auxo): Membrane bioenergetics
Organism: an organism or community that the file does not name
6 reactions and 16 genes.
The model file names no subsystems; reactions are grouped by the subsystem or pathway that their identifiers have in BiGG, VMH, KEGG or MetaCyc, so a group may be only a fragment of its pathway.

reaction | equation | compartment | EC | gene rule | PMID
FMNRy: FMN reductase  NADPH dependent | FMN C17H19N4O9P + H+ + NADPH => Flavin mononucleotide reduced C17H21N4O9P + NADP+ | cytosol | - | NODE_8_length_201890_cov_113_324588_126 | -
HEMEOS_1: Heme O synthase | Farnesyl diphosphate + H2O + Protoheme => Heme O C49H56FeN4O5 + Diphosphate | cytosol | 2.5.1.- | NODE_1_length_1346747_cov_118_252067_562 | -
CYTB_B2: Menaquinol oxidase  71 protons | 2 H+ [cytosol] + Menaquinol 7 [cytosol] + 0.5 O2 [cytosol] => H2O [cytosol] + 2 H+ [extracellular space] + Menaquinone 7 [cytosol] | several | - | (NODE_3_length_299480_cov_109_566891_146 and NODE_3_length_299480_cov_109_566891_147) or (NODE_5_length_282610_cov_126_462452_16 and NODE_5_length_282610_cov_126_462452_17) | -
NADH4: NADH dehydrogenase  Menaquinone 7  no proton | H+ + Menaquinone 7 + NADH => Menaquinol 7 + NAD+ | cytosol | - | NODE_5_length_282610_cov_126_462452_138 or NODE_5_length_282610_cov_126_462452_259 or NODE_5_length_282610_cov_126_462452_269 | -
CYTB_B3: Menauinol oxidase  72 protons | 4 H+ [cytosol] + Menaquinol 7 [cytosol] + 0.5 O2 [cytosol] => H2O [cytosol] + 4 H+ [extracellular space] + Menaquinone 7 [cytosol] | several | - | NODE_10_length_185256_cov_122_146728_18 and NODE_10_length_185256_cov_122_146728_19 and NODE_10_length_185256_cov_122_146728_20 and NODE_10_length_185256_cov_122_146728_21 | -
NTR3B: Nitrate reductase | 2 H+ [cytosol] + Menaquinol 7 [cytosol] + Nitrate [cytosol] => H2O [cytosol] + 2 H+ [extracellular space] + Menaquinone 7 [cytosol] + Nitrite [cytosol] | several | - | NODE_14_length_119398_cov_105_879208_31 and NODE_14_length_119398_cov_105_879208_32 and NODE_14_length_119398_cov_105_879208_33 | -

Genes: NODE_3_length_299480_cov_109_566891_146, NODE_3_length_299480_cov_109_566891_147, NODE_5_length_282610_cov_126_462452_16, NODE_5_length_282610_cov_126_462452_17, NODE_10_length_185256_cov_122_146728_18, NODE_10_length_185256_cov_122_146728_19, NODE_10_length_185256_cov_122_146728_20, NODE_10_length_185256_cov_122_146728_21, NODE_8_length_201890_cov_113_324588_126, NODE_1_length_1346747_cov_118_252067_562, NODE_5_length_282610_cov_126_462452_138, NODE_5_length_282610_cov_126_462452_259, NODE_5_length_282610_cov_126_462452_269, NODE_14_length_119398_cov_105_879208_31, NODE_14_length_119398_cov_105_879208_32, NODE_14_length_119398_cov_105_879208_33